AGORA2 Lactobacillus johnsonii DPC 6026: Starch and sucrose metabolism
Organism: Lactobacillus johnsonii DPC 6026
16 reactions and 6 genes.
Reactions are grouped by the subsystem they have in other AGORA2 strains.

- cellobiose + H2O => 2 D-glucose in the cytoplasm. 1,4-beta-D-Glucan glucohydrolase (EC 3.2.1.21), encoded by 909954.6.peg.222.
- H2O + alpha-Methyl-D-glucoside <=> D-glucose + methanol in the cytoplasm. beta-glucosidase (methyl-alpha-D-glucoside) (EC 3.2.1.21), encoded by 909954.6.peg.222.
- H2O + beta-Methylglucoside <=> D-glucose + methanol in the cytoplasm. beta-glucosidase (EC 3.2.1.21), encoded by 909954.6.peg.222.
- Maltose + phosphate <=> beta D-Glucose 1-phosphate + D-glucose in the cytoplasm. Maltose phosphorylase (EC 2.4.1.8), encoded by 909954.6.peg.241 and 909954.6.peg.241.
- phosphate + Trehalose <=> beta D-Glucose 1-phosphate + D-glucose in the cytoplasm. alpha,alpha-Trehalose:orthophosphate beta-D-glucosyltransferase (EC 2.4.1.64), encoded by 909954.6.peg.241 and 909954.6.peg.241.
- Dextrin + 5 H2O => 6 D-glucose in the cytoplasm. Maltodextrin glucosidase (dextrin) (EC 3.2.1.20), encoded by 909954.6.peg.239.
- H2O + Sucrose 6-phosphate => D-Fructose + D-Glucose 6-phosphate in the cytoplasm. beta-fructofuranosidase (EC 3.2.1.26), no gene assigned.
- H2O + Isomaltose, Brachiose => 2 D-glucose in the cytoplasm. Isomaltose 6-alpha-D-glucanohydrolase (EC 3.2.1.10), encoded by 909954.6.peg.239.
- H2O + Maltose 6-phosphate => D-Glucose 6-phosphate + D-glucose in the cytoplasm. maltose-6-phosphate hydrolase (EC 3.2.1.122), encoded by 909954.6.peg.1645.
- H2O + maltoheptaose => D-glucose + Maltohexaose in the cytoplasm. Maltodextrin glucosidase (maltoheptaose) (EC 3.2.1.1), encoded by 909954.6.peg.239.
- H2O + Maltohexaose => D-glucose + maltopentaose in the cytoplasm. Maltodextrin glucosidase (maltohexaose) (EC 3.2.1.1), encoded by 909954.6.peg.239.
- H2O + maltopentaose => D-glucose + Maltotetraose in the cytoplasm. Maltodextrin glucosidase (maltopentaose) (EC 3.2.1.1), encoded by 909954.6.peg.239.
- H2O + Maltotetraose => D-glucose + maltotriose in the cytoplasm. Maltodextrin glucosidase (maltotetraose) (EC 3.2.1.1), encoded by 909954.6.peg.239.
- H2O + maltotriose => D-glucose + Maltose in the cytoplasm. Maltodextrin Glucosidase (Maltotriose) (EC 3.2.1.20), encoded by 909954.6.peg.239.
- H2O + Maltose => 2 D-glucose in the cytoplasm. Alpha-Glucosidase (EC 3.2.1.20), encoded by 909954.6.peg.239 or 909954.6.peg.1715.
- H2O + alpha,alpha-Trehalose 6-phosphate => D-Glucose 6-phosphate + D-glucose in the cytoplasm. trehalose-6-phosphate hydrolase (EC 3.2.1.93), encoded by 909954.6.peg.594.